One subsystem of lista-GEM (LabFisUFV/lista-GEM), a genome-scale metabolic model of an organism or community that the file does not name: 4 reactions and 5 genes.
The model file names no subsystems; reactions are grouped by the subsystem or pathway that their identifiers have in BiGG, VMH, KEGG or MetaCyc, so a group may be only a fragment of its pathway.

reaction | equation | compartment | EC | gene rule | PMID
acetyl-CoA C-acetyltransferase | 2 acetyl-CoA -> acetoacetyl-CoA + coenzyme A | cytoplasm | 2.3.1.9 | ODQ70042.1 or ODQ73140.1 or ODQ74452.1 or ODQ76795.1 | -
hydroxymethylglutaryl CoA synthase | acetoacetyl-CoA + acetyl-CoA + H2O -> 3-hydroxy-3-methylglutaryl-CoA + coenzyme A + H+ | cytoplasm | 2.3.3.10 | ODQ73086.1 | -
acetyl-CoA C-acetyltransferase | 2 acetyl-CoA -> acetoacetyl-CoA + coenzyme A | mitochondrion | 2.3.1.9 | ODQ70042.1 or ODQ73140.1 or ODQ74452.1 or ODQ76795.1 | -
hydroxymethylglutaryl CoA synthase | acetoacetyl-CoA + acetyl-CoA + H2O -> 3-hydroxy-3-methylglutaryl-CoA + coenzyme A + H+ | mitochondrion | 2.3.3.10 | ODQ73086.1 | -

Genes: ODQ70042.1, ODQ73140.1, ODQ74452.1, ODQ76795.1, ODQ73086.1

Subsystem: Synthesis and degradation of ketone bodies